TCA cycle in an organism or community that the file does not name
Subsystem of GCF_027695885.1 (pascalaldo/bigg_models_data), a genome-scale metabolic model of an organism or community that the file does not name. It holds 3 reactions and 3 genes.
The model file names no subsystems; reactions are grouped by the subsystem or pathway that their identifiers have in BiGG, VMH, KEGG or MetaCyc, so a group may be only a fragment of its pathway.

1. Pyruvate carboxylase (PC), EC 6.4.1.1
   ATP + Bicarbonate + Pyruvate -> ADP + H+ + Oxaloacetate + Phosphate  (cytosol)
   Genes: CLOINNGCF_027695885_11275 or CLOINNGCF_027695885_22340

2. Pyruvate dehydrogenase (dihydrolipoamide dehydrogenase) reversible (PDHcr), EC 1.8.1.4
   Dihydrolipoamide + NAD+ -> H+ + Lipoamide + NADH  (cytosol)
   Genes: CLOINNGCF_027695885_13270

3. Oxoglutarate dehydrogenase (lipoamide) (AKGDa), EC 1.2.4.2
   2-Oxoglutarate + H+ + Lipoamide <-> CO2 + S Succinyldihydrolipoamide  (cytosol)